One subsystem of Path2Models BMID000000140696, a genome-scale metabolic model of Buchnera aphidicola (Cinara tujafilina): 1 reaction and 2 genes.
The model assigns no subsystems; reactions are grouped by the KEGG pathway of their KEGG reaction, so a group may be only a fragment of its pathway. Arrows are two-way because the pipeline did not curate directions.

- D-xylulose 5-phosphate(2-) <=> D-ribulose 5-phosphate(2-) in the intracellular. D-Ribulose-5-phosphate 3-epimerase (EC 5.1.3.1), encoded by BCTU_362 or MetaCyc_BU537_MONOMER.

Subsystem: Pentose and glucuronate interconversions